One subsystem of ecModel_batch (SysBioChalmers/EnzymeConstrained_humanModels), a genome-scale metabolic model of Homo sapiens: 3328 reactions and 348 genes (part 1 of 15).

reaction | equation | compartment | EC | gene rule | PMID
HMR_7300 | (alpha-D-mannosyl)7-beta-D-mannosyl-diacetylchitobiosyl-L-asparagine, isoform B (protein) [endoplasmic reticulum] => (alpha-D-mannosyl)7-beta-D-mannosyl-diacetylchitobiosyl-L-asparagine, isoform B (protein) [Golgi apparatus] | several | - | - | -
HMR 1744 | 5beta-cholestan-3alpha,7alpha,12alpha,24(S)-tetrol [cytosol] => 5beta-cholestan-3alpha,7alpha,12alpha,24(S)-tetrol [mitochondria] | several | - | - | -
HMR 1745 | 5beta-cholestan-3alpha,7alpha,24(S)-triol [cytosol] => 5beta-cholestan-3alpha,7alpha,24(S)-triol [mitochondria] | several | - | - | -
HMR 1752 | tetraHCA [mitochondria] => tetraHCA [cytosol] | several | - | - | -
HMR 1753 | 3,7,24THCA [mitochondria] => 3,7,24THCA [cytosol] | several | - | - | -
HMR 1758 | 25(R)TetraHCA-CoA [cytosol] => 25(R)TetraHCA-CoA [peroxisome] | several | - | - | -
HMR 1759 | 3,7,24THCA-CoA [cytosol] => 3,7,24THCA-CoA [peroxisome] | several | - | - | -
HMR_0004 | 1-acylglycerol-chylomicron pool [extracellular] => 1-acylglycerol-chylomicron pool [cytosol] | several | - | - | -
HMR_0009 | 1-acylglycerol-VLDL pool [extracellular] => 1-acylglycerol-VLDL pool [cytosol] | several | - | - | -
HMR 0015 | NEFA blood pool in => 0.0048 (10Z)-heptadecenoic acid + 0.0016 (11Z,14Z)-eicosadienoic acid + 0.0016 (11Z,14Z,17Z)-eicosatrienoic acid + 0.0001 (13Z)-eicosenoic acid + 0.0001 (13Z)-octadecenoic acid + 0.0001 (13Z,16Z)-docosadienoic acid + 0.0001 (4Z,7Z,10Z,13Z,16Z)-DPA + 0.0001 (6Z,9Z)-octadecadienoic acid + 0.0001 (6Z,9Z,12Z,15Z,18Z)-TPA + 0.0001 (6Z,9Z,12Z,15Z,18Z,21Z)-THA + 0.0001 (7Z)-octadecenoic acid + 0.0001 (7Z)-tetradecenoic acid + 0.0001 (9E)-tetradecenoic acid + 0.0001 (9Z,12Z,15Z,18Z)-TTA + 0.0001 (9Z,12Z,15Z,18Z,21Z)-TPA + 0.0001 10,13,16,19-docosatetraenoic acid + 0.0001 10,13,16-docosatriynoic acid + 0.0001 12,15,18,21-tetracosatetraenoic acid + 0.0001 13,16,19-docosatrienoic acid + 0.0001 7-palmitoleic acid + 0.0001 8,11-eicosadienoic acid + 0.0001 9-eicosenoic acid + 0.0001 9-heptadecylenic acid + 0.0017 adrenic acid + 0.0137 arachidonate + 0.0007 behenic acid + 0.0005 cerotic acid + 0.0001 cis-cetoleic acid + 0.0002 cis-erucic acid + 0.0001 cis-gondoic acid + 0.0001 cis-vaccenic acid + 0.0046 DHA + 0.0025 dihomo-gamma-linolenate + 0.0019 DPA + 0.0011 eicosanoate + 0.0001 elaidate + 0.002 EPA + 0.0048 gamma-linolenate + 0.0001 henicosanoic acid + 0.0034 lauric acid + 0.0012 lignocerate + 0.071 linoleate + 0.0005 linolenate + 0.0056 margaric acid + 0.0005 mead acid + 0.0283 myristic acid + 0.0003 nervonic acid + 0.0001 nonadecylic acid + 0.3746 oleate + 0.0001 omega-3-arachidonic acid + 0.2949 palmitate + 0.0686 palmitolate + 0.003 pentadecylic acid + 0.0001 physeteric acid + 0.1031 stearate + 0.0001 stearidonic acid + 0.0002 tricosanoic acid + 0.0001 tridecylic acid + 0.0001 ximenic acid | extracellular | - | - | -
(arm) | (10Z)-heptadecenoic acid => pmet_HMR_0240 | extracellular | - | FABP3 or SLC27A1 or SLC27A3 or FABP5 or SLC27A4 | -
(No1) | 4.6296e-05 prot_P05413 [extracellular] + pmet_HMR_0240 [extracellular] => (10Z)-heptadecenoic acid [cytosol] | several | - | FABP3 | -
HMR 0243 | (10Z)-heptadecenoic acid [cytosol] + ATP [cytosol] + H2O [cytosol] => (10Z)-heptadecenoic acid [extracellular] + ADP [cytosol] + Pi [cytosol] | several | - | ABCA1 | -
(No2) | 4.6296e-05 prot_Q6PCB7 [extracellular] + pmet_HMR_0240 [extracellular] => (10Z)-heptadecenoic acid [cytosol] | several | - | SLC27A1 | -
(No3) | 4.6296e-05 prot_Q5K4L6 [extracellular] + pmet_HMR_0240 [extracellular] => (10Z)-heptadecenoic acid [cytosol] | several | - | SLC27A3 | -
(No4) | 4.6296e-05 prot_Q01469 [extracellular] + pmet_HMR_0240 [extracellular] => (10Z)-heptadecenoic acid [cytosol] | several | - | FABP5 | -
(No5) | 4.6296e-05 prot_Q6P1M0 [extracellular] + pmet_HMR_0240 [extracellular] => (10Z)-heptadecenoic acid [cytosol] | several | - | SLC27A4 | -
(arm) | (11Z,14Z)-eicosadienoic acid => pmet_HMR_0428 | extracellular | - | FABP3 or SLC27A1 or SLC27A3 or FABP5 or SLC27A4 | -
(No1) | 4.6296e-05 prot_P05413 [extracellular] + pmet_HMR_0428 [extracellular] => (11Z,14Z)-eicosadienoic acid [cytosol] | several | - | FABP3 | -
HMR 0431 | (11Z,14Z)-eicosadienoic acid [cytosol] + ATP [cytosol] + H2O [cytosol] => (11Z,14Z)-eicosadienoic acid [extracellular] + ADP [cytosol] + Pi [cytosol] | several | - | ABCA1 | -
(No2) | 4.6296e-05 prot_Q6PCB7 [extracellular] + pmet_HMR_0428 [extracellular] => (11Z,14Z)-eicosadienoic acid [cytosol] | several | - | SLC27A1 | -
(No3) | 4.6296e-05 prot_Q5K4L6 [extracellular] + pmet_HMR_0428 [extracellular] => (11Z,14Z)-eicosadienoic acid [cytosol] | several | - | SLC27A3 | -
(No4) | 4.6296e-05 prot_Q01469 [extracellular] + pmet_HMR_0428 [extracellular] => (11Z,14Z)-eicosadienoic acid [cytosol] | several | - | FABP5 | -
(No5) | 4.6296e-05 prot_Q6P1M0 [extracellular] + pmet_HMR_0428 [extracellular] => (11Z,14Z)-eicosadienoic acid [cytosol] | several | - | SLC27A4 | -
(arm) | (11Z,14Z,17Z)-eicosatrienoic acid => pmet_HMR_0380 | extracellular | - | FABP3 or SLC27A1 or SLC27A3 or FABP5 or SLC27A4 | -
(No1) | 4.6296e-05 prot_P05413 [extracellular] + pmet_HMR_0380 [extracellular] => (11Z,14Z,17Z)-eicosatrienoic acid [cytosol] | several | - | FABP3 | -
HMR 0383 | (11Z,14Z,17Z)-eicosatrienoic acid [cytosol] + ATP [cytosol] + H2O [cytosol] => (11Z,14Z,17Z)-eicosatrienoic acid [extracellular] + ADP [cytosol] + Pi [cytosol] | several | - | ABCA1 | -
(No2) | 4.6296e-05 prot_Q6PCB7 [extracellular] + pmet_HMR_0380 [extracellular] => (11Z,14Z,17Z)-eicosatrienoic acid [cytosol] | several | - | SLC27A1 | -
(No3) | 4.6296e-05 prot_Q5K4L6 [extracellular] + pmet_HMR_0380 [extracellular] => (11Z,14Z,17Z)-eicosatrienoic acid [cytosol] | several | - | SLC27A3 | -
(No4) | 4.6296e-05 prot_Q01469 [extracellular] + pmet_HMR_0380 [extracellular] => (11Z,14Z,17Z)-eicosatrienoic acid [cytosol] | several | - | FABP5 | -
(No5) | 4.6296e-05 prot_Q6P1M0 [extracellular] + pmet_HMR_0380 [extracellular] => (11Z,14Z,17Z)-eicosatrienoic acid [cytosol] | several | - | SLC27A4 | -
(arm) | (13Z)-eicosenoic acid => pmet_HMR_0288 | extracellular | - | FABP3 or SLC27A1 or SLC27A3 or FABP5 or SLC27A4 | -
(No1) | 4.6296e-05 prot_P05413 [extracellular] + pmet_HMR_0288 [extracellular] => (13Z)-eicosenoic acid [cytosol] | several | - | FABP3 | -
HMR 0291 | (13Z)-eicosenoic acid [cytosol] + ATP [cytosol] + H2O [cytosol] => (13Z)-eicosenoic acid [extracellular] + ADP [cytosol] + Pi [cytosol] | several | - | ABCA1 | -
(No2) | 4.6296e-05 prot_Q6PCB7 [extracellular] + pmet_HMR_0288 [extracellular] => (13Z)-eicosenoic acid [cytosol] | several | - | SLC27A1 | -
(No3) | 4.6296e-05 prot_Q5K4L6 [extracellular] + pmet_HMR_0288 [extracellular] => (13Z)-eicosenoic acid [cytosol] | several | - | SLC27A3 | -
(No4) | 4.6296e-05 prot_Q01469 [extracellular] + pmet_HMR_0288 [extracellular] => (13Z)-eicosenoic acid [cytosol] | several | - | FABP5 | -
(No5) | 4.6296e-05 prot_Q6P1M0 [extracellular] + pmet_HMR_0288 [extracellular] => (13Z)-eicosenoic acid [cytosol] | several | - | SLC27A4 | -
(arm) | (13Z)-octadecenoic acid => pmet_HMR_0254 | extracellular | - | FABP3 or SLC27A1 or SLC27A3 or FABP5 or SLC27A4 | -
(No1) | 4.6296e-05 prot_P05413 [extracellular] + pmet_HMR_0254 [extracellular] => (13Z)-octadecenoic acid [cytosol] | several | - | FABP3 | -
HMR 0257 | (13Z)-octadecenoic acid [cytosol] + ATP [cytosol] + H2O [cytosol] => (13Z)-octadecenoic acid [extracellular] + ADP [cytosol] + Pi [cytosol] | several | - | ABCA1 | -
(No2) | 4.6296e-05 prot_Q6PCB7 [extracellular] + pmet_HMR_0254 [extracellular] => (13Z)-octadecenoic acid [cytosol] | several | - | SLC27A1 | -
(No3) | 4.6296e-05 prot_Q5K4L6 [extracellular] + pmet_HMR_0254 [extracellular] => (13Z)-octadecenoic acid [cytosol] | several | - | SLC27A3 | -
(No4) | 4.6296e-05 prot_Q01469 [extracellular] + pmet_HMR_0254 [extracellular] => (13Z)-octadecenoic acid [cytosol] | several | - | FABP5 | -
(No5) | 4.6296e-05 prot_Q6P1M0 [extracellular] + pmet_HMR_0254 [extracellular] => (13Z)-octadecenoic acid [cytosol] | several | - | SLC27A4 | -
(arm) | (13Z,16Z)-docosadienoic acid => pmet_HMR_0432 | extracellular | - | FABP3 or SLC27A1 or SLC27A3 or FABP5 or SLC27A4 | -
(No1) | 4.6296e-05 prot_P05413 [extracellular] + pmet_HMR_0432 [extracellular] => (13Z,16Z)-docosadienoic acid [cytosol] | several | - | FABP3 | -
HMR 0435 | (13Z,16Z)-docosadienoic acid [cytosol] + ATP [cytosol] + H2O [cytosol] => (13Z,16Z)-docosadienoic acid [extracellular] + ADP [cytosol] + Pi [cytosol] | several | - | ABCA1 | -
(No2) | 4.6296e-05 prot_Q6PCB7 [extracellular] + pmet_HMR_0432 [extracellular] => (13Z,16Z)-docosadienoic acid [cytosol] | several | - | SLC27A1 | -
(No3) | 4.6296e-05 prot_Q5K4L6 [extracellular] + pmet_HMR_0432 [extracellular] => (13Z,16Z)-docosadienoic acid [cytosol] | several | - | SLC27A3 | -
(No4) | 4.6296e-05 prot_Q01469 [extracellular] + pmet_HMR_0432 [extracellular] => (13Z,16Z)-docosadienoic acid [cytosol] | several | - | FABP5 | -
(No5) | 4.6296e-05 prot_Q6P1M0 [extracellular] + pmet_HMR_0432 [extracellular] => (13Z,16Z)-docosadienoic acid [cytosol] | several | - | SLC27A4 | -
(arm) | (4Z,7Z,10Z,13Z,16Z)-DPA => pmet_HMR_0424 | extracellular | - | FABP3 or SLC27A1 or SLC27A3 or FABP5 or SLC27A4 | -
(No1) | 4.6296e-05 prot_P05413 [extracellular] + pmet_HMR_0424 [extracellular] => (4Z,7Z,10Z,13Z,16Z)-DPA [cytosol] | several | - | FABP3 | -
HMR 0427 | (4Z,7Z,10Z,13Z,16Z)-DPA [cytosol] + ATP [cytosol] + H2O [cytosol] => (4Z,7Z,10Z,13Z,16Z)-DPA [extracellular] + ADP [cytosol] + Pi [cytosol] | several | - | ABCA1 | -
(No2) | 4.6296e-05 prot_Q6PCB7 [extracellular] + pmet_HMR_0424 [extracellular] => (4Z,7Z,10Z,13Z,16Z)-DPA [cytosol] | several | - | SLC27A1 | -
(No3) | 4.6296e-05 prot_Q5K4L6 [extracellular] + pmet_HMR_0424 [extracellular] => (4Z,7Z,10Z,13Z,16Z)-DPA [cytosol] | several | - | SLC27A3 | -
(No4) | 4.6296e-05 prot_Q01469 [extracellular] + pmet_HMR_0424 [extracellular] => (4Z,7Z,10Z,13Z,16Z)-DPA [cytosol] | several | - | FABP5 | -
(No5) | 4.6296e-05 prot_Q6P1M0 [extracellular] + pmet_HMR_0424 [extracellular] => (4Z,7Z,10Z,13Z,16Z)-DPA [cytosol] | several | - | SLC27A4 | -
(arm) | (6Z,9Z)-octadecadienoic acid => pmet_HMR_0274 | extracellular | - | FABP3 or SLC27A1 or SLC27A3 or FABP5 or SLC27A4 | -
(No1) | 4.6296e-05 prot_P05413 [extracellular] + pmet_HMR_0274 [extracellular] => (6Z,9Z)-octadecadienoic acid [cytosol] | several | - | FABP3 | -
HMR 0277 | (6Z,9Z)-octadecadienoic acid [cytosol] + ATP [cytosol] + H2O [cytosol] => (6Z,9Z)-octadecadienoic acid [extracellular] + ADP [cytosol] + Pi [cytosol] | several | - | ABCA1 | -
(No2) | 4.6296e-05 prot_Q6PCB7 [extracellular] + pmet_HMR_0274 [extracellular] => (6Z,9Z)-octadecadienoic acid [cytosol] | several | - | SLC27A1 | -
(No3) | 4.6296e-05 prot_Q5K4L6 [extracellular] + pmet_HMR_0274 [extracellular] => (6Z,9Z)-octadecadienoic acid [cytosol] | several | - | SLC27A3 | -
(No4) | 4.6296e-05 prot_Q01469 [extracellular] + pmet_HMR_0274 [extracellular] => (6Z,9Z)-octadecadienoic acid [cytosol] | several | - | FABP5 | -
(No5) | 4.6296e-05 prot_Q6P1M0 [extracellular] + pmet_HMR_0274 [extracellular] => (6Z,9Z)-octadecadienoic acid [cytosol] | several | - | SLC27A4 | -
(arm) | (6Z,9Z,12Z,15Z,18Z)-TPA => pmet_HMR_0420 | extracellular | - | FABP3 or SLC27A1 or SLC27A3 or FABP5 or SLC27A4 | -
(No1) | 4.6296e-05 prot_P05413 [extracellular] + pmet_HMR_0420 [extracellular] => (6Z,9Z,12Z,15Z,18Z)-TPA [cytosol] | several | - | FABP3 | -
HMR 0423 | (6Z,9Z,12Z,15Z,18Z)-TPA [cytosol] + ATP [cytosol] + H2O [cytosol] => (6Z,9Z,12Z,15Z,18Z)-TPA [extracellular] + ADP [cytosol] + Pi [cytosol] | several | - | ABCA1 | -
(No2) | 4.6296e-05 prot_Q6PCB7 [extracellular] + pmet_HMR_0420 [extracellular] => (6Z,9Z,12Z,15Z,18Z)-TPA [cytosol] | several | - | SLC27A1 | -
(No3) | 4.6296e-05 prot_Q5K4L6 [extracellular] + pmet_HMR_0420 [extracellular] => (6Z,9Z,12Z,15Z,18Z)-TPA [cytosol] | several | - | SLC27A3 | -
(No4) | 4.6296e-05 prot_Q01469 [extracellular] + pmet_HMR_0420 [extracellular] => (6Z,9Z,12Z,15Z,18Z)-TPA [cytosol] | several | - | FABP5 | -
(No5) | 4.6296e-05 prot_Q6P1M0 [extracellular] + pmet_HMR_0420 [extracellular] => (6Z,9Z,12Z,15Z,18Z)-TPA [cytosol] | several | - | SLC27A4 | -
(arm) | (6Z,9Z,12Z,15Z,18Z,21Z)-THA => pmet_HMR_0372 | extracellular | - | FABP3 or SLC27A1 or SLC27A3 or FABP5 or SLC27A4 | -
(No1) | 4.6296e-05 prot_P05413 [extracellular] + pmet_HMR_0372 [extracellular] => (6Z,9Z,12Z,15Z,18Z,21Z)-THA [cytosol] | several | - | FABP3 | -
HMR 0375 | (6Z,9Z,12Z,15Z,18Z,21Z)-THA [cytosol] + ATP [cytosol] + H2O [cytosol] => (6Z,9Z,12Z,15Z,18Z,21Z)-THA [extracellular] + ADP [cytosol] + Pi [cytosol] | several | - | ABCA1 | -
(No2) | 4.6296e-05 prot_Q6PCB7 [extracellular] + pmet_HMR_0372 [extracellular] => (6Z,9Z,12Z,15Z,18Z,21Z)-THA [cytosol] | several | - | SLC27A1 | -
(No3) | 4.6296e-05 prot_Q5K4L6 [extracellular] + pmet_HMR_0372 [extracellular] => (6Z,9Z,12Z,15Z,18Z,21Z)-THA [cytosol] | several | - | SLC27A3 | -
(No4) | 4.6296e-05 prot_Q01469 [extracellular] + pmet_HMR_0372 [extracellular] => (6Z,9Z,12Z,15Z,18Z,21Z)-THA [cytosol] | several | - | FABP5 | -
(No5) | 4.6296e-05 prot_Q6P1M0 [extracellular] + pmet_HMR_0372 [extracellular] => (6Z,9Z,12Z,15Z,18Z,21Z)-THA [cytosol] | several | - | SLC27A4 | -
(arm) | (7Z)-octadecenoic acid => pmet_HMR_0270 | extracellular | - | FABP3 or SLC27A1 or SLC27A3 or FABP5 or SLC27A4 | -
(No1) | 4.6296e-05 prot_P05413 [extracellular] + pmet_HMR_0270 [extracellular] => (7Z)-octadecenoic acid [cytosol] | several | - | FABP3 | -
HMR 0273 | (7Z)-octadecenoic acid [cytosol] + ATP [cytosol] + H2O [cytosol] => (7Z)-octadecenoic acid [extracellular] + ADP [cytosol] + Pi [cytosol] | several | - | ABCA1 | -
(No2) | 4.6296e-05 prot_Q6PCB7 [extracellular] + pmet_HMR_0270 [extracellular] => (7Z)-octadecenoic acid [cytosol] | several | - | SLC27A1 | -
(No3) | 4.6296e-05 prot_Q5K4L6 [extracellular] + pmet_HMR_0270 [extracellular] => (7Z)-octadecenoic acid [cytosol] | several | - | SLC27A3 | -
(No4) | 4.6296e-05 prot_Q01469 [extracellular] + pmet_HMR_0270 [extracellular] => (7Z)-octadecenoic acid [cytosol] | several | - | FABP5 | -
(No5) | 4.6296e-05 prot_Q6P1M0 [extracellular] + pmet_HMR_0270 [extracellular] => (7Z)-octadecenoic acid [cytosol] | several | - | SLC27A4 | -
(arm) | (7Z)-tetradecenoic acid => pmet_HMR_0203 | extracellular | - | FABP3 or SLC27A1 or SLC27A3 or FABP5 or SLC27A4 | -
(No1) | 4.6296e-05 prot_P05413 [extracellular] + pmet_HMR_0203 [extracellular] => (7Z)-tetradecenoic acid [cytosol] | several | - | FABP3 | -
HMR 0207 | (7Z)-tetradecenoic acid [cytosol] + ATP [cytosol] + H2O [cytosol] => (7Z)-tetradecenoic acid [extracellular] + ADP [cytosol] + Pi [cytosol] | several | - | ABCA1 | -
(No2) | 4.6296e-05 prot_Q6PCB7 [extracellular] + pmet_HMR_0203 [extracellular] => (7Z)-tetradecenoic acid [cytosol] | several | - | SLC27A1 | -
(No3) | 4.6296e-05 prot_Q5K4L6 [extracellular] + pmet_HMR_0203 [extracellular] => (7Z)-tetradecenoic acid [cytosol] | several | - | SLC27A3 | -
(No4) | 4.6296e-05 prot_Q01469 [extracellular] + pmet_HMR_0203 [extracellular] => (7Z)-tetradecenoic acid [cytosol] | several | - | FABP5 | -
(No5) | 4.6296e-05 prot_Q6P1M0 [extracellular] + pmet_HMR_0203 [extracellular] => (7Z)-tetradecenoic acid [cytosol] | several | - | SLC27A4 | -
(arm) | (9E)-tetradecenoic acid => pmet_HMR_0199 | extracellular | - | FABP3 or SLC27A1 or SLC27A3 or FABP5 or SLC27A4 | -
(No1) | 4.6296e-05 prot_P05413 [extracellular] + pmet_HMR_0199 [extracellular] => (9E)-tetradecenoic acid [cytosol] | several | - | FABP3 | -
HMR_0202 | (9E)-tetradecenoic acid [cytosol] + ATP [cytosol] + H2O [cytosol] => (9E)-tetradecenoic acid [extracellular] + ADP [cytosol] + Pi [cytosol] | several | - | ABCA1 | -
(No2) | 4.6296e-05 prot_Q6PCB7 [extracellular] + pmet_HMR_0199 [extracellular] => (9E)-tetradecenoic acid [cytosol] | several | - | SLC27A1 | -
(No3) | 4.6296e-05 prot_Q5K4L6 [extracellular] + pmet_HMR_0199 [extracellular] => (9E)-tetradecenoic acid [cytosol] | several | - | SLC27A3 | -
(No4) | 4.6296e-05 prot_Q01469 [extracellular] + pmet_HMR_0199 [extracellular] => (9E)-tetradecenoic acid [cytosol] | several | - | FABP5 | -
(No5) | 4.6296e-05 prot_Q6P1M0 [extracellular] + pmet_HMR_0199 [extracellular] => (9E)-tetradecenoic acid [cytosol] | several | - | SLC27A4 | -
(arm) | (9Z,12Z,15Z,18Z)-TTA => pmet_HMR_0416 | extracellular | - | FABP3 or SLC27A1 or SLC27A3 or FABP5 or SLC27A4 | -
(No1) | 4.6296e-05 prot_P05413 [extracellular] + pmet_HMR_0416 [extracellular] => (9Z,12Z,15Z,18Z)-TTA [cytosol] | several | - | FABP3 | -
HMR 0419 | (9Z,12Z,15Z,18Z)-TTA [cytosol] + ATP [cytosol] + H2O [cytosol] => (9Z,12Z,15Z,18Z)-TTA [extracellular] + ADP [cytosol] + Pi [cytosol] | several | - | ABCA1 | -
(No2) | 4.6296e-05 prot_Q6PCB7 [extracellular] + pmet_HMR_0416 [extracellular] => (9Z,12Z,15Z,18Z)-TTA [cytosol] | several | - | SLC27A1 | -
(No3) | 4.6296e-05 prot_Q5K4L6 [extracellular] + pmet_HMR_0416 [extracellular] => (9Z,12Z,15Z,18Z)-TTA [cytosol] | several | - | SLC27A3 | -
(No4) | 4.6296e-05 prot_Q01469 [extracellular] + pmet_HMR_0416 [extracellular] => (9Z,12Z,15Z,18Z)-TTA [cytosol] | several | - | FABP5 | -
(No5) | 4.6296e-05 prot_Q6P1M0 [extracellular] + pmet_HMR_0416 [extracellular] => (9Z,12Z,15Z,18Z)-TTA [cytosol] | several | - | SLC27A4 | -
(arm) | (9Z,12Z,15Z,18Z,21Z)-TPA => pmet_HMR_0368 | extracellular | - | FABP3 or SLC27A1 or SLC27A3 or FABP5 or SLC27A4 | -
(No1) | 4.6296e-05 prot_P05413 [extracellular] + pmet_HMR_0368 [extracellular] => (9Z,12Z,15Z,18Z,21Z)-TPA [cytosol] | several | - | FABP3 | -
HMR 0371 | (9Z,12Z,15Z,18Z,21Z)-TPA [cytosol] + ATP [cytosol] + H2O [cytosol] => (9Z,12Z,15Z,18Z,21Z)-TPA [extracellular] + ADP [cytosol] + Pi [cytosol] | several | - | ABCA1 | -
(No2) | 4.6296e-05 prot_Q6PCB7 [extracellular] + pmet_HMR_0368 [extracellular] => (9Z,12Z,15Z,18Z,21Z)-TPA [cytosol] | several | - | SLC27A1 | -
(No3) | 4.6296e-05 prot_Q5K4L6 [extracellular] + pmet_HMR_0368 [extracellular] => (9Z,12Z,15Z,18Z,21Z)-TPA [cytosol] | several | - | SLC27A3 | -
(No4) | 4.6296e-05 prot_Q01469 [extracellular] + pmet_HMR_0368 [extracellular] => (9Z,12Z,15Z,18Z,21Z)-TPA [cytosol] | several | - | FABP5 | -
(No5) | 4.6296e-05 prot_Q6P1M0 [extracellular] + pmet_HMR_0368 [extracellular] => (9Z,12Z,15Z,18Z,21Z)-TPA [cytosol] | several | - | SLC27A4 | -
(arm) | 10,13,16,19-docosatetraenoic acid => pmet_HMR_0388 | extracellular | - | FABP3 or SLC27A1 or SLC27A3 or FABP5 or SLC27A4 | -
(No1) | 4.6296e-05 prot_P05413 [extracellular] + pmet_HMR_0388 [extracellular] => 10,13,16,19-docosatetraenoic acid [cytosol] | several | - | FABP3 | -
HMR 0391 | 10,13,16,19-docosatetraenoic acid [cytosol] + ATP [cytosol] + H2O [cytosol] => 10,13,16,19-docosatetraenoic acid [extracellular] + ADP [cytosol] + Pi [cytosol] | several | - | ABCA1 | -
(No2) | 4.6296e-05 prot_Q6PCB7 [extracellular] + pmet_HMR_0388 [extracellular] => 10,13,16,19-docosatetraenoic acid [cytosol] | several | - | SLC27A1 | -
(No3) | 4.6296e-05 prot_Q5K4L6 [extracellular] + pmet_HMR_0388 [extracellular] => 10,13,16,19-docosatetraenoic acid [cytosol] | several | - | SLC27A3 | -
(No4) | 4.6296e-05 prot_Q01469 [extracellular] + pmet_HMR_0388 [extracellular] => 10,13,16,19-docosatetraenoic acid [cytosol] | several | - | FABP5 | -
(No5) | 4.6296e-05 prot_Q6P1M0 [extracellular] + pmet_HMR_0388 [extracellular] => 10,13,16,19-docosatetraenoic acid [cytosol] | several | - | SLC27A4 | -
(arm) | 10,13,16-docosatriynoic acid => pmet_HMR_0436 | extracellular | - | FABP3 or SLC27A1 or SLC27A3 or FABP5 or SLC27A4 | -
(No1) | 4.6296e-05 prot_P05413 [extracellular] + pmet_HMR_0436 [extracellular] => 10,13,16-docosatriynoic acid [cytosol] | several | - | FABP3 | -
HMR 0439 | 10,13,16-docosatriynoic acid [cytosol] + ATP [cytosol] + H2O [cytosol] => 10,13,16-docosatriynoic acid [extracellular] + ADP [cytosol] + Pi [cytosol] | several | - | ABCA1 | -
(No2) | 4.6296e-05 prot_Q6PCB7 [extracellular] + pmet_HMR_0436 [extracellular] => 10,13,16-docosatriynoic acid [cytosol] | several | - | SLC27A1 | -
(No3) | 4.6296e-05 prot_Q5K4L6 [extracellular] + pmet_HMR_0436 [extracellular] => 10,13,16-docosatriynoic acid [cytosol] | several | - | SLC27A3 | -
(No4) | 4.6296e-05 prot_Q01469 [extracellular] + pmet_HMR_0436 [extracellular] => 10,13,16-docosatriynoic acid [cytosol] | several | - | FABP5 | -
(No5) | 4.6296e-05 prot_Q6P1M0 [extracellular] + pmet_HMR_0436 [extracellular] => 10,13,16-docosatriynoic acid [cytosol] | several | - | SLC27A4 | -
(arm) | 12,15,18,21-tetracosatetraenoic acid => pmet_HMR_0392 | extracellular | - | FABP3 or SLC27A1 or SLC27A3 or FABP5 or SLC27A4 | -
(No1) | 4.6296e-05 prot_P05413 [extracellular] + pmet_HMR_0392 [extracellular] => 12,15,18,21-tetracosatetraenoic acid [cytosol] | several | - | FABP3 | -
HMR 0395 | 12,15,18,21-tetracosatetraenoic acid [cytosol] + ATP [cytosol] + H2O [cytosol] => 12,15,18,21-tetracosatetraenoic acid [extracellular] + ADP [cytosol] + Pi [cytosol] | several | - | ABCA1 | -
(No2) | 4.6296e-05 prot_Q6PCB7 [extracellular] + pmet_HMR_0392 [extracellular] => 12,15,18,21-tetracosatetraenoic acid [cytosol] | several | - | SLC27A1 | -
(No3) | 4.6296e-05 prot_Q5K4L6 [extracellular] + pmet_HMR_0392 [extracellular] => 12,15,18,21-tetracosatetraenoic acid [cytosol] | several | - | SLC27A3 | -
(No4) | 4.6296e-05 prot_Q01469 [extracellular] + pmet_HMR_0392 [extracellular] => 12,15,18,21-tetracosatetraenoic acid [cytosol] | several | - | FABP5 | -
(No5) | 4.6296e-05 prot_Q6P1M0 [extracellular] + pmet_HMR_0392 [extracellular] => 12,15,18,21-tetracosatetraenoic acid [cytosol] | several | - | SLC27A4 | -
(arm) | 13,16,19-docosatrienoic acid => pmet_HMR_0384 | extracellular | - | FABP3 or SLC27A1 or SLC27A3 or FABP5 or SLC27A4 | -
(No1) | 4.6296e-05 prot_P05413 [extracellular] + pmet_HMR_0384 [extracellular] => 13,16,19-docosatrienoic acid [cytosol] | several | - | FABP3 | -
HMR 0387 | 13,16,19-docosatrienoic acid [cytosol] + ATP [cytosol] + H2O [cytosol] => 13,16,19-docosatrienoic acid [extracellular] + ADP [cytosol] + Pi [cytosol] | several | - | ABCA1 | -
(No2) | 4.6296e-05 prot_Q6PCB7 [extracellular] + pmet_HMR_0384 [extracellular] => 13,16,19-docosatrienoic acid [cytosol] | several | - | SLC27A1 | -
(No3) | 4.6296e-05 prot_Q5K4L6 [extracellular] + pmet_HMR_0384 [extracellular] => 13,16,19-docosatrienoic acid [cytosol] | several | - | SLC27A3 | -
(No4) | 4.6296e-05 prot_Q01469 [extracellular] + pmet_HMR_0384 [extracellular] => 13,16,19-docosatrienoic acid [cytosol] | several | - | FABP5 | -
(No5) | 4.6296e-05 prot_Q6P1M0 [extracellular] + pmet_HMR_0384 [extracellular] => 13,16,19-docosatrienoic acid [cytosol] | several | - | SLC27A4 | -
(arm) | 7-palmitoleic acid => pmet_HMR_0232 | extracellular | - | FABP3 or SLC27A1 or SLC27A3 or FABP5 or SLC27A4 | -
(No1) | 4.6296e-05 prot_P05413 [extracellular] + pmet_HMR_0232 [extracellular] => 7-palmitoleic acid [cytosol] | several | - | FABP3 | -
HMR 0235 | 7-palmitoleic acid [cytosol] + ATP [cytosol] + H2O [cytosol] => 7-palmitoleic acid [extracellular] + ADP [cytosol] + Pi [cytosol] | several | - | ABCA1 | -
(No2) | 4.6296e-05 prot_Q6PCB7 [extracellular] + pmet_HMR_0232 [extracellular] => 7-palmitoleic acid [cytosol] | several | - | SLC27A1 | -
(No3) | 4.6296e-05 prot_Q5K4L6 [extracellular] + pmet_HMR_0232 [extracellular] => 7-palmitoleic acid [cytosol] | several | - | SLC27A3 | -
(No4) | 4.6296e-05 prot_Q01469 [extracellular] + pmet_HMR_0232 [extracellular] => 7-palmitoleic acid [cytosol] | several | - | FABP5 | -
(No5) | 4.6296e-05 prot_Q6P1M0 [extracellular] + pmet_HMR_0232 [extracellular] => 7-palmitoleic acid [cytosol] | several | - | SLC27A4 | -
(arm) | 8,11-eicosadienoic acid => pmet_HMR_0300 | extracellular | - | FABP3 or SLC27A1 or SLC27A3 or FABP5 or SLC27A4 | -
(No1) | 4.6296e-05 prot_P05413 [extracellular] + pmet_HMR_0300 [extracellular] => 8,11-eicosadienoic acid [cytosol] | several | - | FABP3 | -
HMR 0303 | 8,11-eicosadienoic acid [cytosol] + ATP [cytosol] + H2O [cytosol] => 8,11-eicosadienoic acid [extracellular] + ADP [cytosol] + Pi [cytosol] | several | - | ABCA1 | -
(No2) | 4.6296e-05 prot_Q6PCB7 [extracellular] + pmet_HMR_0300 [extracellular] => 8,11-eicosadienoic acid [cytosol] | several | - | SLC27A1 | -
(No3) | 4.6296e-05 prot_Q5K4L6 [extracellular] + pmet_HMR_0300 [extracellular] => 8,11-eicosadienoic acid [cytosol] | several | - | SLC27A3 | -
(No4) | 4.6296e-05 prot_Q01469 [extracellular] + pmet_HMR_0300 [extracellular] => 8,11-eicosadienoic acid [cytosol] | several | - | FABP5 | -
(No5) | 4.6296e-05 prot_Q6P1M0 [extracellular] + pmet_HMR_0300 [extracellular] => 8,11-eicosadienoic acid [cytosol] | several | - | SLC27A4 | -
(arm) | 9-eicosenoic acid => pmet_HMR_0296 | extracellular | - | FABP3 or SLC27A1 or SLC27A3 or FABP5 or SLC27A4 | -
(No1) | 4.6296e-05 prot_P05413 [extracellular] + pmet_HMR_0296 [extracellular] => 9-eicosenoic acid [cytosol] | several | - | FABP3 | -
HMR 0299 | 9-eicosenoic acid [cytosol] + ATP [cytosol] + H2O [cytosol] => 9-eicosenoic acid [extracellular] + ADP [cytosol] + Pi [cytosol] | several | - | ABCA1 | -
(No2) | 4.6296e-05 prot_Q6PCB7 [extracellular] + pmet_HMR_0296 [extracellular] => 9-eicosenoic acid [cytosol] | several | - | SLC27A1 | -
(No3) | 4.6296e-05 prot_Q5K4L6 [extracellular] + pmet_HMR_0296 [extracellular] => 9-eicosenoic acid [cytosol] | several | - | SLC27A3 | -
(No4) | 4.6296e-05 prot_Q01469 [extracellular] + pmet_HMR_0296 [extracellular] => 9-eicosenoic acid [cytosol] | several | - | FABP5 | -
(No5) | 4.6296e-05 prot_Q6P1M0 [extracellular] + pmet_HMR_0296 [extracellular] => 9-eicosenoic acid [cytosol] | several | - | SLC27A4 | -
(arm) | 9-heptadecylenic acid => pmet_HMR_0244 | extracellular | - | FABP3 or SLC27A1 or SLC27A3 or FABP5 or SLC27A4 | -
(No1) | 4.6296e-05 prot_P05413 [extracellular] + pmet_HMR_0244 [extracellular] => 9-heptadecylenic acid [cytosol] | several | - | FABP3 | -
HMR 0247 | 9-heptadecylenic acid [cytosol] + ATP [cytosol] + H2O [cytosol] => 9-heptadecylenic acid [extracellular] + ADP [cytosol] + Pi [cytosol] | several | - | ABCA1 | -
(No2) | 4.6296e-05 prot_Q6PCB7 [extracellular] + pmet_HMR_0244 [extracellular] => 9-heptadecylenic acid [cytosol] | several | - | SLC27A1 | -
(No3) | 4.6296e-05 prot_Q5K4L6 [extracellular] + pmet_HMR_0244 [extracellular] => 9-heptadecylenic acid [cytosol] | several | - | SLC27A3 | -
(No4) | 4.6296e-05 prot_Q01469 [extracellular] + pmet_HMR_0244 [extracellular] => 9-heptadecylenic acid [cytosol] | several | - | FABP5 | -
(No5) | 4.6296e-05 prot_Q6P1M0 [extracellular] + pmet_HMR_0244 [extracellular] => 9-heptadecylenic acid [cytosol] | several | - | SLC27A4 | -
(arm) | adrenic acid => pmet_HMR_0412 | extracellular | - | FABP3 or SLC27A1 or SLC27A3 or FABP5 or SLC27A4 | -
(No1) | 4.6296e-05 prot_P05413 [extracellular] + pmet_HMR_0412 [extracellular] => adrenic acid [cytosol] | several | - | FABP3 | -
HMR 0415 | adrenic acid [cytosol] + ATP [cytosol] + H2O [cytosol] => ADP [cytosol] + adrenic acid [extracellular] + Pi [cytosol] | several | - | ABCA1 | -
(arm) | adrenic acid + Na+ => pmet_HMR_8944 | extracellular | - | SLC27A1 or SLC27A3 or SLC27A4 | -
(No1) | 4.6296e-05 prot_Q6PCB7 [extracellular] + pmet_HMR_8944 [extracellular] => adrenic acid [cytosol] + Na+ [cytosol] | several | - | SLC27A1 | -
(No2) | 4.6296e-05 prot_Q5K4L6 [extracellular] + pmet_HMR_8944 [extracellular] => adrenic acid [cytosol] + Na+ [cytosol] | several | - | SLC27A3 | -
(No3) | 4.6296e-05 prot_Q6P1M0 [extracellular] + pmet_HMR_8944 [extracellular] => adrenic acid [cytosol] + Na+ [cytosol] | several | - | SLC27A4 | -
(No2) | 4.6296e-05 prot_Q6PCB7 [extracellular] + pmet_HMR_0412 [extracellular] => adrenic acid [cytosol] | several | - | SLC27A1 | -
(No3) | 4.6296e-05 prot_Q5K4L6 [extracellular] + pmet_HMR_0412 [extracellular] => adrenic acid [cytosol] | several | - | SLC27A3 | -
(No4) | 4.6296e-05 prot_Q01469 [extracellular] + pmet_HMR_0412 [extracellular] => adrenic acid [cytosol] | several | - | FABP5 | -
(No5) | 4.6296e-05 prot_Q6P1M0 [extracellular] + pmet_HMR_0412 [extracellular] => adrenic acid [cytosol] | several | - | SLC27A4 | -
(arm) | arachidonate => pmet_HMR_0408 | extracellular | - | FABP3 or SLC27A1 or SLC27A3 or FABP5 or SLC27A4 | -
(No1) | 4.6296e-05 prot_P05413 [extracellular] + pmet_HMR_0408 [extracellular] => arachidonate [cytosol] | several | - | FABP3 | -
HMR_0411 | arachidonate [cytosol] + ATP [cytosol] + H2O [cytosol] => ADP [cytosol] + arachidonate [extracellular] + Pi [cytosol] | several | - | ABCA1 | -
(arm) | arachidonate + Na+ => pmet_HMR_8943 | extracellular | - | SLC27A1 or SLC27A3 or SLC27A4 | -
(No1) | 4.6296e-05 prot_Q6PCB7 [extracellular] + pmet_HMR_8943 [extracellular] => arachidonate [cytosol] + Na+ [cytosol] | several | - | SLC27A1 | -
ATP-Binding Cassette (ABC) Tcdb:3.A.1.211.1 | arachidonate [cytosol] + ATP [cytosol] + H2O [cytosol] => ADP [cytosol] + arachidonate [extracellular] + H+ [cytosol] + Pi [cytosol] | several | 1.3.3.6 | ABCA1 | -
Arachidonate (N-C18:1) Transport by FATP (arm) | arachidonate [extracellular] + ATP [cytosol] + CoA [cytosol] => pmet_ARACHDFATPtc [extracellular] | several | - | SLC27A1 or SLC27A4 | -
Arachidonate (N-C18:1) Transport by FATP (No1) | 4.6296e-05 prot_Q6PCB7 [extracellular] + pmet_ARACHDFATPtc [extracellular] => AMP [cytosol] + arachidonyl-CoA [cytosol] + PPi [cytosol] | several | - | SLC27A1 | -
ATP-Binding Cassette (ABC) Tcdb:3.A.1.203.3 | arachidonyl-CoA [cytosol] + ATP [cytosol] + H2O [cytosol] => ADP [cytosol] + arachidonyl-CoA [peroxisome] + H+ [cytosol] + Pi [cytosol] | several | - | ABCD1 | -
(arm) | arachidonyl-CoA + ATP + H2O => pmet_HMR_3014 | cytosol | - | IDH3G or ABCD1 or SLC6A8 or SSR4 or SRPK3 or BCAP31 or PLXNB3 or L1CAM | -
(No1) | 1.7361 prot_P51553 [extracellular] + pmet_HMR_3014 [cytosol] => ADP [cytosol] + arachidonyl-CoA [peroxisome] + Pi [cytosol] | several | - | IDH3G | -
(No2) | 1.7361 prot_P33897 [extracellular] + pmet_HMR_3014 [cytosol] => ADP [cytosol] + arachidonyl-CoA [peroxisome] + Pi [cytosol] | several | - | ABCD1 | -
(No3) | 1.7361 prot_P48029 [extracellular] + pmet_HMR_3014 [cytosol] => ADP [cytosol] + arachidonyl-CoA [peroxisome] + Pi [cytosol] | several | - | SLC6A8 | -
(No4) | 1.7361 prot_P51571 [extracellular] + pmet_HMR_3014 [cytosol] => ADP [cytosol] + arachidonyl-CoA [peroxisome] + Pi [cytosol] | several | - | SSR4 | -
(No5) | 1.7361 prot_Q9UPE1 [extracellular] + pmet_HMR_3014 [cytosol] => ADP [cytosol] + arachidonyl-CoA [peroxisome] + Pi [cytosol] | several | - | SRPK3 | -
(No6) | 1.7361 prot_P51572 [extracellular] + pmet_HMR_3014 [cytosol] => ADP [cytosol] + arachidonyl-CoA [peroxisome] + Pi [cytosol] | several | - | BCAP31 | -
(No7) | 1.7361 prot_Q9ULL4 [extracellular] + pmet_HMR_3014 [cytosol] => ADP [cytosol] + arachidonyl-CoA [peroxisome] + Pi [cytosol] | several | - | PLXNB3 | -
(No8) | 1.7361 prot_P32004 [extracellular] + pmet_HMR_3014 [cytosol] => ADP [cytosol] + arachidonyl-CoA [peroxisome] + Pi [cytosol] | several | - | L1CAM | -
Arachidonate (N-C18:1) Transport by FATP (No2) | 4.6296e-05 prot_Q6P1M0 [extracellular] + pmet_ARACHDFATPtc [extracellular] => AMP [cytosol] + arachidonyl-CoA [cytosol] + PPi [cytosol] | several | - | SLC27A4 | -
ATP-Binding Cassette (ABC) Tcdb:3.A.1.203.3 | arachidonate [cytosol] + ATP [cytosol] + H2O [cytosol] => ADP [cytosol] + arachidonate [peroxisome] + H+ [cytosol] + Pi [cytosol] | several | - | ABCD1 | -
(No2) | 4.6296e-05 prot_Q5K4L6 [extracellular] + pmet_HMR_8943 [extracellular] => arachidonate [cytosol] + Na+ [cytosol] | several | - | SLC27A3 | -
(No3) | 4.6296e-05 prot_Q6P1M0 [extracellular] + pmet_HMR_8943 [extracellular] => arachidonate [cytosol] + Na+ [cytosol] | several | - | SLC27A4 | -
(No2) | 4.6296e-05 prot_Q6PCB7 [extracellular] + pmet_HMR_0408 [extracellular] => arachidonate [cytosol] | several | - | SLC27A1 | -
(No3) | 4.6296e-05 prot_Q5K4L6 [extracellular] + pmet_HMR_0408 [extracellular] => arachidonate [cytosol] | several | - | SLC27A3 | -
(No4) | 4.6296e-05 prot_Q01469 [extracellular] + pmet_HMR_0408 [extracellular] => arachidonate [cytosol] | several | - | FABP5 | -
(No5) | 4.6296e-05 prot_Q6P1M0 [extracellular] + pmet_HMR_0408 [extracellular] => arachidonate [cytosol] | several | - | SLC27A4 | -
(arm) | behenic acid => pmet_HMR_0312 | extracellular | - | FABP3 or SLC27A1 or SLC27A3 or FABP5 or SLC27A4 | -
(No1) | 4.6296e-05 prot_P05413 [extracellular] + pmet_HMR_0312 [extracellular] => behenic acid [cytosol] | several | - | FABP3 | -
HMR 0317 | ATP [cytosol] + behenic acid [cytosol] + H2O [cytosol] => ADP [cytosol] + behenic acid [extracellular] + Pi [cytosol] | several | - | ABCA1 | -
(No2) | 4.6296e-05 prot_Q6PCB7 [extracellular] + pmet_HMR_0312 [extracellular] => behenic acid [cytosol] | several | - | SLC27A1 | -
(No3) | 4.6296e-05 prot_Q5K4L6 [extracellular] + pmet_HMR_0312 [extracellular] => behenic acid [cytosol] | several | - | SLC27A3 | -
(No4) | 4.6296e-05 prot_Q01469 [extracellular] + pmet_HMR_0312 [extracellular] => behenic acid [cytosol] | several | - | FABP5 | -
(No5) | 4.6296e-05 prot_Q6P1M0 [extracellular] + pmet_HMR_0312 [extracellular] => behenic acid [cytosol] | several | - | SLC27A4 | -
(arm) | cerotic acid => pmet_HMR_0340 | extracellular | - | FABP3 or SLC27A1 or SLC27A3 or FABP5 or SLC27A4 | -
(No1) | 4.6296e-05 prot_P05413 [extracellular] + pmet_HMR_0340 [extracellular] => cerotic acid [cytosol] | several | - | FABP3 | -
HMR 0343 | ATP [cytosol] + cerotic acid [cytosol] + H2O [cytosol] => ADP [cytosol] + cerotic acid [extracellular] + Pi [cytosol] | several | - | ABCA1 | -
(No2) | 4.6296e-05 prot_Q6PCB7 [extracellular] + pmet_HMR_0340 [extracellular] => cerotic acid [cytosol] | several | - | SLC27A1 | -
(No3) | 4.6296e-05 prot_Q5K4L6 [extracellular] + pmet_HMR_0340 [extracellular] => cerotic acid [cytosol] | several | - | SLC27A3 | -
(No4) | 4.6296e-05 prot_Q01469 [extracellular] + pmet_HMR_0340 [extracellular] => cerotic acid [cytosol] | several | - | FABP5 | -
(No5) | 4.6296e-05 prot_Q6P1M0 [extracellular] + pmet_HMR_0340 [extracellular] => cerotic acid [cytosol] | several | - | SLC27A4 | -
(arm) | cis-cetoleic acid => pmet_HMR_0322 | extracellular | - | FABP3 or SLC27A1 or SLC27A3 or FABP5 or SLC27A4 | -
(No1) | 4.6296e-05 prot_P05413 [extracellular] + pmet_HMR_0322 [extracellular] => cis-cetoleic acid [cytosol] | several | - | FABP3 | -
HMR 0325 | ATP [cytosol] + cis-cetoleic acid [cytosol] + H2O [cytosol] => ADP [cytosol] + cis-cetoleic acid [extracellular] + Pi [cytosol] | several | - | ABCA1 | -
(No2) | 4.6296e-05 prot_Q6PCB7 [extracellular] + pmet_HMR_0322 [extracellular] => cis-cetoleic acid [cytosol] | several | - | SLC27A1 | -
(No3) | 4.6296e-05 prot_Q5K4L6 [extracellular] + pmet_HMR_0322 [extracellular] => cis-cetoleic acid [cytosol] | several | - | SLC27A3 | -
(No4) | 4.6296e-05 prot_Q01469 [extracellular] + pmet_HMR_0322 [extracellular] => cis-cetoleic acid [cytosol] | several | - | FABP5 | -
(No5) | 4.6296e-05 prot_Q6P1M0 [extracellular] + pmet_HMR_0322 [extracellular] => cis-cetoleic acid [cytosol] | several | - | SLC27A4 | -
(arm) | cis-erucic acid => pmet_HMR_0318 | extracellular | - | FABP3 or SLC27A1 or SLC27A3 or FABP5 or SLC27A4 | -
(No1) | 4.6296e-05 prot_P05413 [extracellular] + pmet_HMR_0318 [extracellular] => cis-erucic acid [cytosol] | several | - | FABP3 | -
HMR 0321 | ATP [cytosol] + cis-erucic acid [cytosol] + H2O [cytosol] => ADP [cytosol] + cis-erucic acid [extracellular] + Pi [cytosol] | several | - | ABCA1 | -
(No2) | 4.6296e-05 prot_Q6PCB7 [extracellular] + pmet_HMR_0318 [extracellular] => cis-erucic acid [cytosol] | several | - | SLC27A1 | -
(No3) | 4.6296e-05 prot_Q5K4L6 [extracellular] + pmet_HMR_0318 [extracellular] => cis-erucic acid [cytosol] | several | - | SLC27A3 | -
(No4) | 4.6296e-05 prot_Q01469 [extracellular] + pmet_HMR_0318 [extracellular] => cis-erucic acid [cytosol] | several | - | FABP5 | -

Subsystem: Transport reactions